A KEGG organism pathway
Organism: Plesiomonas shigelloides (Prokaryotes > Bacteria > Enterobacteria > Plesiomonas)
Derived from the reference map by orthology, which does not show that the pathway is active here.
Only part of this genome's gene assignments is listed here. (part 2 of 2)

Further reactions
* Pyruvate <=> Phosphoenolpyruvate. ATP + Pyruvate <=> ADP + Phosphoenolpyruvate (R00200, EC 2.7.1.40). Catalysed by pyruvate kinase: pykF (SAMEA2665130_1880), pykA (SAMEA2665130_2176).
* Pyruvate <=> Acetyl-CoA. Pyruvate + CoA + NAD+ <=> Acetyl-CoA + CO2 + NADH + H+ (R00209, EC 1.2.1.104). Catalysed by pyruvate dehydrogenase E1 component: aceE (SAMEA2665130_0413); dihydrolipoyl dehydrogenase: lpdA (SAMEA2665130_0415), lpd (SAMEA2665130_2833); pyruvate dehydrogenase E2 component (dihydrolipoyllysine-residue acetyltransferase): aceF (SAMEA2665130_0414).
* Pyruvate <=> Acetyl-CoA. Acetyl-CoA + Formate <=> CoA + Pyruvate (R00212, EC 2.3.1.54). Catalysed by formate C-acetyltransferase: pflB (SAMEA2665130_2016).
* Succinate semialdehyde <=> Succinate. Succinate semialdehyde + NAD+ + H2O <=> Succinate + NADH + H+ (R00713, EC 1.2.1.16). Catalysed by succinate-semialdehyde dehydrogenase / glutarate-semialdehyde dehydrogenase: gabD.
* Succinate semialdehyde <=> Succinate. Succinate semialdehyde + NADP+ + H2O <=> Succinate + NADPH + H+ (R00714, EC 1.2.1.16, 1.2.1.79). Catalysed by succinate-semialdehyde dehydrogenase / glutarate-semialdehyde dehydrogenase: gabD.
* L-Glutamate <=> L-Glutamine. 2 L-Glutamate + NADP+ <=> L-Glutamine + 2-Oxoglutarate + NADPH + H+ (R00114, EC 1.4.1.13). Catalysed by glutamate synthase (NADPH) large chain: gltB; glutamate synthase (NADPH) small chain: gltD.
* 2-Oxoglutarate <=> Succinyl-CoA. 2-Oxoglutarate + CoA + NAD+ <=> Succinyl-CoA + CO2 + NADH + H+ (R08549, EC 1.2.1.105). Catalysed by 2-oxoglutarate dehydrogenase E1 component: sucA (SAMEA2665130_2193); dihydrolipoyl dehydrogenase: lpdA, lpd; 2-oxoglutarate dehydrogenase E2 component (dihydrolipoamide succinyltransferase): sucB (SAMEA2665130_2192).
* L-Glutamate <=> L-Glutamyl-tRNA(Glu). tRNA(Glu) + L-Glutamate + ATP <=> L-Glutamyl-tRNA(Glu) + Diphosphate + AMP (R05578, EC 6.1.1.17). Catalysed by glutamyl-tRNA synthetase: gltX (SAMEA2665130_0732).
* L-Glutamyl-tRNA(Glu) <=> (S)-4-Amino-5-oxopentanoate. L-Glutamyl-tRNA(Glu) + NADPH + H+ <=> (S)-4-Amino-5-oxopentanoate + tRNA(Glu) + NADP+ (R04109, EC 1.2.1.70). Catalysed by glutamyl-tRNA reductase: hemA (SAMEA2665130_1004).
* (S)-4-Amino-5-oxopentanoate <=> 5-Aminolevulinate. 5-Aminolevulinate <=> (S)-4-Amino-5-oxopentanoate (R02272, EC 5.4.3.8). Catalysed by glutamate-1-semialdehyde 2,1-aminomutase: hemL (SAMEA2665130_0447).
* 5-Aminolevulinate <=> Porphobilinogen. 2 5-Aminolevulinate <=> Porphobilinogen + 2 H2O (R00036, EC 4.2.1.24). Catalysed by porphobilinogen synthase: hemB (SAMEA2665130_3020).
* Porphobilinogen <=> Hydroxymethylbilane. 4 Porphobilinogen + H2O <=> Hydroxymethylbilane + 4 Ammonia (R00084, EC 2.5.1.61). Catalysed by hydroxymethylbilane synthase: hemC (SAMEA2665130_2972).
* Hydroxymethylbilane <=> Uroporphyrinogen III. Hydroxymethylbilane <=> Uroporphyrinogen III + H2O (R03165, EC 4.2.1.75). Catalysed by uroporphyrinogen-III synthase: SAMEA2665130_2973.
* Uroporphyrinogen III <=> Precorrin 2. 2 S-Adenosyl-L-methionine + Uroporphyrinogen III <=> 2 S-Adenosyl-L-homocysteine + Precorrin 2 (R03194, EC 2.1.1.107). Catalysed by uroporphyrin-III C-methyltransferase / precorrin-2 dehydrogenase / sirohydrochlorin ferrochelatase: cysG (SAMEA2665130_2707); uroporphyrin-III C-methyltransferase: hemX (SAMEA2665130_2974).
* Precorrin 2 <=> Sirohydrochlorin. Precorrin 2 + NAD+ <=> Sirohydrochlorin + NADH + H+ (R03947, EC 1.3.1.76). Catalysed by uroporphyrin-III C-methyltransferase / precorrin-2 dehydrogenase / sirohydrochlorin ferrochelatase: cysG.
* Isocitrate <=> Glyoxylate. Isocitrate <=> Succinate + Glyoxylate (R00479, EC 4.1.3.1). Catalysed by isocitrate/methylisocitrate lyase: aceA.
* 3-Phospho-D-glycerate <=> 3-Phosphonooxypyruvate. 3-Phospho-D-glycerate + NAD+ <=> 3-Phosphonooxypyruvate + NADH + H+ (R01513, EC 1.1.1.95). Catalysed by D-3-phosphoglycerate dehydrogenase / 2-oxoglutarate reductase: serA (SAMEA2665130_2388).
* Glycerone phosphate <=> Methylglyoxal. Glycerone phosphate <=> Methylglyoxal + Orthophosphate (R01016, EC 4.2.3.3). Catalysed by methylglyoxal synthase: mgsA (SAMEA2665130_1082).
* D-Ribose 5-phosphate <=> 5-Phospho-alpha-D-ribose 1-diphosphate. ATP + D-Ribose 5-phosphate <=> AMP + 5-Phospho-alpha-D-ribose 1-diphosphate (R01049, EC 2.7.6.1). Catalysed by ribose-phosphate pyrophosphokinase: prs (SAMEA2665130_1001).
* L-Serine <=> O-Acetyl-L-serine. L-Serine + Acetyl-CoA <=> O-Acetyl-L-serine + CoA (R00586, EC 2.3.1.30). Catalysed by serine O-acetyltransferase: cysE (SAMEA2665130_2872).
* Hydrogen sulfide + O-Acetyl-L-serine <=> Acetate + L-Cysteine. O-Acetyl-L-serine + Hydrogen sulfide <=> L-Cysteine + Acetate (R00897, EC 2.5.1.47). Catalysed by cysteine synthase: cysK (SAMEA2665130_0710), cysM (SAMEA2665130_2026).
* L-Serine <=> 5,10-Methylenetetrahydromethanopterin. L-Serine + 5,6,7,8-Tetrahydromethanopterin <=> 5,10-Methylenetetrahydromethanopterin + Glycine + H2O (R09099, EC 2.1.2.1). Catalysed by glycine hydroxymethyltransferase: glyA.
* 2-Phospho-D-glycerate <=> 3-Phospho-D-glycerate (R01518, EC 5.4.2.11, 5.4.2.12). Catalysed by 2,3-bisphosphoglycerate-independent phosphoglycerate mutase: gpmI (SAMEA2665130_2877); 2,3-bisphosphoglycerate-dependent phosphoglycerate mutase: SAMEA2665130_0530.
* alpha-D-Glucose 6-phosphate <=> beta-D-Fructose 6-phosphate (R02740, EC 5.3.1.9). Catalysed by glucose-6-phosphate isomerase: pgi.
* 4-Hydroxybenzoate <=> Phenol. 4-Hydroxybenzoate <=> Phenol + CO2 (R01238, EC 4.1.1.61). Catalysed by flavin prenyltransferase: pad1 (SAMEA2665130_0942).
* D-Gluconic acid <=> 6-Phospho-D-gluconate. ATP + D-Gluconic acid <=> ADP + 6-Phospho-D-gluconate (R01737, EC 2.7.1.12). Catalysed by gluconokinase: gntK (SAMEA2665130_1208).
* L-Aspartate 4-semialdehyde <=> (2S,4S)-4-Hydroxy-2,3,4,5-tetrahydrodipicolinate. L-Aspartate 4-semialdehyde + Pyruvate <=> (2S,4S)-4-Hydroxy-2,3,4,5-tetrahydrodipicolinate + H2O (R10147, EC 4.3.3.7). Catalysed by 4-hydroxy-tetrahydrodipicolinate synthase: dapA (SAMEA2665130_0691).
* 3-Hydroxypimeloyl-CoA <=> 3-Oxopimeloyl-CoA. 3-Hydroxypimeloyl-CoA + NAD+ <=> 3-Oxopimeloyl-CoA + NADH + H+ (R05305, EC 1.1.1.35). Catalysed by 3-hydroxyacyl-CoA dehydrogenase / enoyl-CoA hydratase / 3-hydroxybutyryl-CoA epimerase: fadJ; 3-hydroxyacyl-CoA dehydrogenase / enoyl-CoA hydratase / 3-hydroxybutyryl-CoA epimerase / enoyl-CoA isomerase: fadB.
* 3-Oxopimeloyl-CoA <=> Glutaryl-CoA. 3-Oxopimeloyl-CoA + CoA <=> Glutaryl-CoA + Acetyl-CoA (R05586, EC 2.3.1.16). Catalysed by acetyl-CoA acyltransferase: fadI, fadA.
* Ammonia <=> L-Glutamine. ATP + L-Glutamate + Ammonia <=> ADP + Orthophosphate + L-Glutamine (R00253, EC 6.3.1.2). Catalysed by glutamine synthetase: glnA (SAMEA2665130_2933).
* 3'-Phosphoadenylyl sulfate <=> Adenylyl sulfate. 3'-Phosphoadenylyl sulfate + H2O <=> Adenylyl sulfate + Orthophosphate (R00508, EC 3.1.3.7). Catalysed by 3'(2'), 5'-bisphosphate nucleotidase: cysQ_1 (SAMEA2665130_0213), cysQ_2 (SAMEA2665130_2703).
* O-Succinyl-L-homoserine + Hydrogen sulfide <=> L-Homocysteine + Succinate (R01288, EC 2.5.1.48). Catalysed by cystathionine gamma-synthase: metB (SAMEA2665130_2844).
* Thiosulfate <=> Sulfite. Thiosulfate + Cyanide ion <=> Sulfite + Thiocyanate (R01931, EC 2.8.1.1). Catalysed by thiosulfate sulfurtransferase: glpE (SAMEA2665130_0177).
* D-Glucose 1-phosphate <=> UDP-glucose. UTP + D-Glucose 1-phosphate <=> Diphosphate + UDP-glucose (R00289, EC 2.7.7.9). Catalysed by UTP--glucose-1-phosphate uridylyltransferase: galU (SAMEA2665130_2085).
* UDP-glucose <=> UDP-glucuronate. UDP-glucose + H2O + 2 NAD+ <=> UDP-glucuronate + 2 NADH + 2 H+ (R00286, EC 1.1.1.22). Catalysed by UDPglucose 6-dehydrogenase: tuaD_2 (SAMEA2665130_2083).
* O-Phospho-L-serine <=> L-Serine. O-Phospho-L-serine + H2O <=> L-Serine + Orthophosphate (R00582, EC 3.1.3.3). Catalysed by phosphoserine phosphatase: serB_1 (SAMEA2665130_0521).
* (R)-Lactate <=> Pyruvate. (R)-Lactate + NAD+ <=> Pyruvate + NADH + H+ (R00704, EC 1.1.1.28). Catalysed by D-lactate dehydrogenase: ldhA (SAMEA2665130_1470).
* Ethanol <=> Acetaldehyde. Ethanol + NAD+ <=> Acetaldehyde + NADH + H+ (R00754, EC 1.1.1.1). Catalysed by acetaldehyde dehydrogenase / alcohol dehydrogenase: adhE.
* D-Fructose 1-phosphate <=> Glycerone phosphate. D-Fructose 1-phosphate <=> Glycerone phosphate + D-Glyceraldehyde (R02568, EC 4.1.2.13). Catalysed by fructose-bisphosphate aldolase, class II: fbaA.
* D-Glucose 1-phosphate <=> alpha-D-Glucose. D-Glucose 1-phosphate + H2O <=> alpha-D-Glucose + Orthophosphate (R00947, EC 3.1.3.10). Catalysed by glucose-1-phosphatase: yihX (SAMEA2665130_2931).
* D-Glucose 1-phosphate <=> alpha-D-Glucose 6-phosphate (R00959, EC 5.4.2.2). Catalysed by phosphoglucomutase: pgm (SAMEA2665130_2204).
* Butanal <=> Butanoyl-CoA. Butanal + CoA + NAD+ <=> Butanoyl-CoA + NADH + H+ (R01172, EC 1.2.1.10). Catalysed by acetaldehyde dehydrogenase / alcohol dehydrogenase: adhE.
* Butanoyl-CoA <=> Crotonoyl-CoA. Butanoyl-CoA + NAD+ <=> Crotonoyl-CoA + NADH + H+ (R01171, EC 1.3.1.44). Catalysed by enoyl-[acyl-carrier protein] reductase / trans-2-enoyl-CoA reductase (NAD+): SAMEA2665130_0075.
* myo-Inositol <=> 2,4,6/3,5-Pentahydroxycyclohexanone. myo-Inositol + NAD+ <=> 2,4,6/3,5-Pentahydroxycyclohexanone + NADH + H+ (R01183, EC 1.1.1.18). Catalysed by myo-inositol 2-dehydrogenase / D-chiro-inositol 1-dehydrogenase: idhA (SAMEA2665130_0885).
* 2,4,6/3,5-Pentahydroxycyclohexanone <=> 3D-3,5/4-Trihydroxycyclohexane-1,2-dione. 2,4,6/3,5-Pentahydroxycyclohexanone <=> 3D-3,5/4-Trihydroxycyclohexane-1,2-dione + H2O (R02782, EC 4.2.1.44). Catalysed by inosose dehydratase: iolE (SAMEA2665130_0891).
* 3D-3,5/4-Trihydroxycyclohexane-1,2-dione <=> 5-Deoxy-D-glucuronate. 3D-3,5/4-Trihydroxycyclohexane-1,2-dione + H2O <=> 5-Deoxy-D-glucuronate (R08603, EC 3.7.1.22). Catalysed by 3D-(3,5/4)-trihydroxycyclohexane-1,2-dione acylhydrolase (decyclizing): iolD (SAMEA2665130_0884).
* 5-Deoxy-D-glucuronate <=> 2-Deoxy-5-keto-D-gluconic acid (R08503, EC 5.3.1.30). Catalysed by 5-deoxy-glucuronate isomerase: iolB (SAMEA2665130_0892).
* 2-Deoxy-5-keto-D-gluconic acid <=> 2-Deoxy-5-keto-D-gluconic acid 6-phosphate. 2-Deoxy-5-keto-D-gluconic acid + ATP <=> 2-Deoxy-5-keto-D-gluconic acid 6-phosphate + ADP (R05661, EC 2.7.1.92). Catalysed by 5-dehydro-2-deoxygluconokinase: iolC (SAMEA2665130_0890).
* Benzoyl phosphate <=> Benzoate. Benzoyl phosphate + H2O <=> Benzoate + Orthophosphate (R01421, EC 3.6.1.7). Catalysed by acylphosphatase: yccX (SAMEA2665130_1087).
* Pyridoxamine <=> Pyridoxal. Pyridoxamine + H2O + Oxygen <=> Pyridoxal + Ammonia + Hydrogen peroxide (R01710, EC 1.4.3.5). Catalysed by pyridoxamine 5'-phosphate oxidase: pdxH (SAMEA2665130_0513).
* Pyridoxine <=> Pyridoxal. Pyridoxine + Oxygen <=> Pyridoxal + Hydrogen peroxide (R01711, EC 1.4.3.5). Catalysed by pyridoxamine 5'-phosphate oxidase: pdxH.
* L-Homoserine <=> O-Phospho-L-homoserine. ATP + L-Homoserine <=> ADP + O-Phospho-L-homoserine (R01771, EC 2.7.1.39). Catalysed by homoserine kinase: thrB (SAMEA2665130_2629).
* O-Phospho-L-homoserine <=> L-Threonine. O-Phospho-L-homoserine + H2O <=> L-Threonine + Orthophosphate (R01466, EC 4.2.3.1). Catalysed by threonine synthase: thrC (SAMEA2665130_2628).
* L-Homoserine <=> L-Aspartate 4-semialdehyde. L-Homoserine + NAD+ <=> L-Aspartate 4-semialdehyde + NADH + H+ (R01773, EC 1.1.1.3). Catalysed by bifunctional aspartokinase / homoserine dehydrogenase 1: thrA; bifunctional aspartokinase / homoserine dehydrogenase 2: metL.
* L-Homoserine <=> L-Aspartate 4-semialdehyde. L-Homoserine + NADP+ <=> L-Aspartate 4-semialdehyde + NADPH + H+ (R01775, EC 1.1.1.3). Catalysed by bifunctional aspartokinase / homoserine dehydrogenase 1: thrA; bifunctional aspartokinase / homoserine dehydrogenase 2: metL.
* L-Homoserine <=> O-Succinyl-L-homoserine. Succinyl-CoA + L-Homoserine <=> CoA + O-Succinyl-L-homoserine (R01777, EC 2.3.1.46). Catalysed by homoserine O-succinyltransferase/O-acetyltransferase: metA (SAMEA2665130_2995).
* (4R,7R)-4-Isopropenyl-7-methyl-2-oxo-oxepanone <=> (3R)-6-Hydroxy-3-isopropenyl-heptanoate. (4R,7R)-4-Isopropenyl-7-methyl-2-oxo-oxepanone + H2O <=> (3R)-6-Hydroxy-3-isopropenyl-heptanoate (R06390, EC 3.1.1.83). Catalysed by epsilon-lactone hydrolase: mlhB (SAMEA2665130_1587).
* Trimethylamine N-oxide <=> Trimethylamine. Trimethylamine + 2 Ferricytochrome c + H2O <=> Trimethylamine N-oxide + 2 Ferrocytochrome c + 2 H+ (R02560, EC 1.7.2.3). Catalysed by trimethylamine-N-oxide reductase (cytochrome c): torA (SAMEA2665130_1363).
* epsilon-Caprolactone <=> 6-Hydroxyhexanoic acid. epsilon-Caprolactone + H2O <=> 6-Hydroxyhexanoic acid (R03751, EC 3.1.1.83). Catalysed by epsilon-lactone hydrolase: mlhB.
* N-Succinyl-LL-2,6-diaminoheptanedioate <=> LL-2,6-Diaminoheptanedioate. N-Succinyl-LL-2,6-diaminoheptanedioate + H2O <=> Succinate + LL-2,6-Diaminoheptanedioate (R02734, EC 3.5.1.18). Catalysed by succinyl-diaminopimelate desuccinylase: dapE (SAMEA2665130_0699).
* LL-2,6-Diaminoheptanedioate <=> meso-2,6-Diaminoheptanedioate (R02735, EC 5.1.1.7). Catalysed by diaminopimelate epimerase: dapF (SAMEA2665130_2967).
* meso-2,6-Diaminoheptanedioate <=> L-Lysine. meso-2,6-Diaminoheptanedioate <=> L-Lysine + CO2 (R00451, EC 4.1.1.20). Catalysed by diaminopimelate decarboxylase: lysA (SAMEA2665130_2968).
* L-Fucose <=> L-Fuculose (R03163, EC 5.3.1.25, 5.3.1.3). Catalysed by L-fucose/D-arabinose isomerase: fucI (SAMEA2665130_0773).
* L-Fuculose <=> L-Fuculose 1-phosphate. ATP + L-Fuculose <=> ADP + L-Fuculose 1-phosphate (R03241, EC 2.7.1.51). Catalysed by L-fuculokinase: fucK (SAMEA2665130_0774).
* L-Fuculose 1-phosphate <=> (S)-Lactaldehyde + Glycerone phosphate. L-Fuculose 1-phosphate <=> Glycerone phosphate + (S)-Lactaldehyde (R02262, EC 4.1.2.17). Catalysed by L-fuculose-phosphate aldolase: fucA (SAMEA2665130_0771).
* 7-Methyl-3-oxo-6-octenoyl-CoA <=> 5-Methylhex-4-enoyl-CoA + Acetyl-CoA. 7-Methyl-3-oxo-6-octenoyl-CoA + CoA <=> 5-Methylhex-4-enoyl-CoA + Acetyl-CoA (R08091, EC 2.3.1.16). Catalysed by acetyl-CoA acyltransferase: fadI, fadA.
* (2E)-5-Methylhexa-2,4-dienoyl-CoA <=> 3-Hydroxy-5-methylhex-4-enoyl-CoA. (2E)-5-Methylhexa-2,4-dienoyl-CoA + H2O <=> 3-Hydroxy-5-methylhex-4-enoyl-CoA (R08093, EC 4.2.1.17). Catalysed by 3-hydroxyacyl-CoA dehydrogenase / enoyl-CoA hydratase / 3-hydroxybutyryl-CoA epimerase: fadJ; 3-hydroxyacyl-CoA dehydrogenase / enoyl-CoA hydratase / 3-hydroxybutyryl-CoA epimerase / enoyl-CoA isomerase: fadB.
* 3-Hydroxy-5-methylhex-4-enoyl-CoA <=> 5-Methyl-3-oxo-4-hexenoyl-CoA. 3-Hydroxy-5-methylhex-4-enoyl-CoA + NAD+ <=> 5-Methyl-3-oxo-4-hexenoyl-CoA + NADH + H+ (R08094, EC 1.1.1.35). Catalysed by 3-hydroxyacyl-CoA dehydrogenase / enoyl-CoA hydratase / 3-hydroxybutyryl-CoA epimerase: fadJ; 3-hydroxyacyl-CoA dehydrogenase / enoyl-CoA hydratase / 3-hydroxybutyryl-CoA epimerase / enoyl-CoA isomerase: fadB.
* 5-Methyl-3-oxo-4-hexenoyl-CoA <=> 3-Methylcrotonyl-CoA. 5-Methyl-3-oxo-4-hexenoyl-CoA + CoA <=> 3-Methylcrotonyl-CoA + Acetyl-CoA (R08095, EC 2.3.1.16). Catalysed by acetyl-CoA acyltransferase: fadI, fadA.
* O-Phospho-L-serine <=> 3-Phosphonooxypyruvate. O-Phospho-L-serine + 2-Oxoglutarate <=> 3-Phosphonooxypyruvate + L-Glutamate (R04173, EC 2.6.1.52). Catalysed by phosphoserine aminotransferase: serC (SAMEA2665130_1988).
* 2,3,4,5-Tetrahydrodipicolinate <=> (2S,4S)-4-Hydroxy-2,3,4,5-tetrahydrodipicolinate. 2,3,4,5-Tetrahydrodipicolinate + NAD+ + H2O <=> (2S,4S)-4-Hydroxy-2,3,4,5-tetrahydrodipicolinate + NADH + H+ (R04198, EC 1.17.1.8). Catalysed by 4-hydroxy-tetrahydrodipicolinate reductase: dapB (SAMEA2665130_2579).
* 2,3,4,5-Tetrahydrodipicolinate <=> (2S,4S)-4-Hydroxy-2,3,4,5-tetrahydrodipicolinate. 2,3,4,5-Tetrahydrodipicolinate + NADP+ + H2O <=> (2S,4S)-4-Hydroxy-2,3,4,5-tetrahydrodipicolinate + NADPH + H+ (R04199, EC 1.17.1.8). Catalysed by 4-hydroxy-tetrahydrodipicolinate reductase: dapB.
* 2,3,4,5-Tetrahydrodipicolinate <=> N-Succinyl-2-L-amino-6-oxoheptanedioate. Succinyl-CoA + 2,3,4,5-Tetrahydrodipicolinate + H2O <=> CoA + N-Succinyl-2-L-amino-6-oxoheptanedioate (R04365, EC 2.3.1.117). Catalysed by 2,3,4,5-tetrahydropyridine-2,6-dicarboxylate N-succinyltransferase: dapD (SAMEA2665130_2494).
* N-Succinyl-LL-2,6-diaminoheptanedioate <=> N-Succinyl-2-L-amino-6-oxoheptanedioate. N-Succinyl-LL-2,6-diaminoheptanedioate + 2-Oxoglutarate <=> N-Succinyl-2-L-amino-6-oxoheptanedioate + L-Glutamate (R04475, EC 2.6.1.17). Catalysed by acetylornithine/N-succinyldiaminopimelate aminotransferase: argD_1 (SAMEA2665130_0250), argD_2 (SAMEA2665130_2373).
* trans-3-Chloro-2-propene-1-ol <=> trans-3-Chloroallyl aldehyde. trans-3-Chloro-2-propene-1-ol + NAD+ <=> trans-3-Chloroallyl aldehyde + NADH + H+ (R05233, EC 1.1.1.1). Catalysed by acetaldehyde dehydrogenase / alcohol dehydrogenase: adhE.
* cis-3-Chloro-2-propene-1-ol <=> cis-3-Chloroallyl aldehyde. cis-3-Chloro-2-propene-1-ol + NAD+ <=> cis-3-Chloroallyl aldehyde + NADH + H+ (R05234, EC 1.1.1.1). Catalysed by acetaldehyde dehydrogenase / alcohol dehydrogenase: adhE.
* Benzoylacetyl-CoA <=> Benzoyl-CoA. Benzoylacetyl-CoA + CoA <=> Benzoyl-CoA + Acetyl-CoA (R05506, EC 2.3.1.16). Catalysed by acetyl-CoA acyltransferase: fadI, fadA.
* (4S,7R)-4-Isopropenyl-7-methyl-2-oxo-oxepanone <=> (3S)-6-Hydroxy-3-isopropenyl-heptanoate. (4S,7R)-4-Isopropenyl-7-methyl-2-oxo-oxepanone + H2O <=> (3S)-6-Hydroxy-3-isopropenyl-heptanoate (R06392, EC 3.1.1.83). Catalysed by epsilon-lactone hydrolase: mlhB.
* 1-Hydroxymethylnaphthalene <=> 1-Naphthaldehyde. 1-Hydroxymethylnaphthalene + NAD+ <=> 1-Naphthaldehyde + NADH + H+ (R06917, EC 1.1.1.1). Catalysed by acetaldehyde dehydrogenase / alcohol dehydrogenase: adhE.
* (2-Naphthyl)methanol <=> 2-Naphthaldehyde. (2-Naphthyl)methanol + NAD+ <=> 2-Naphthaldehyde + NADH + H+ (R06927, EC 1.1.1.1). Catalysed by acetaldehyde dehydrogenase / alcohol dehydrogenase: adhE.
* Trinitrotoluene <=> 4-Hydroxylamino-2,6-dinitrotoluene. Trinitrotoluene + 2 NADPH + 2 H+ <=> 4-Hydroxylamino-2,6-dinitrotoluene + 2 NADP+ + H2O (R08014, EC 1.-.-.-). Catalysed by nitroreductase: nfsA (SAMEA2665130_2159); nitroreductase / dihydropteridine reductase: nfnB (SAMEA2665130_0741).
* 2,4-Diamino-6-nitrotoluene <=> 2,4-Diamino-6-hydroxylaminotoluene (R08034, EC 1.12.99.6). Catalysed by hydrogenase large subunit: hybC (SAMEA2665130_1611), hyaB (SAMEA2665130_1870); hydrogenase small subunit: hybO (SAMEA2665130_1614), hyaA (SAMEA2665130_1871); uptake hydrogenase large subunit: SAMEA2665130_1607.
* Trinitrotoluene <=> 4-Hydroxylamino-2,6-dinitrotoluene. Trinitrotoluene + 2 NADH + 2 H+ <=> 4-Hydroxylamino-2,6-dinitrotoluene + 2 NAD+ + H2O (R08017, EC 1.-.-.-). Catalysed by nitroreductase: nfsA; nitroreductase / dihydropteridine reductase: nfnB.
* Trinitrotoluene <=> 2-Hydroxylamino-4,6-dinitrotoluene. Trinitrotoluene + 2 NADH + 2 H+ <=> 2-Hydroxylamino-4,6-dinitrotoluene + 2 NAD+ + H2O (R08042, EC 1.-.-.-). Catalysed by nitroreductase: nfsA; nitroreductase / dihydropteridine reductase: nfnB.
* (R)-Lactate <=> Methylglyoxal. (R)-Lactate <=> Methylglyoxal + H2O (R09796, EC 4.2.1.130). Catalysed by D-lactate dehydratase / protein deglycase: hchA (SAMEA2665130_1829).
* 1D-chiro-Inositol <=> 1-Keto-D-chiro-inositol. 1D-chiro-Inositol + NAD+ <=> 1-Keto-D-chiro-inositol + NADH + H+ (R09951, EC 1.1.1.369). Catalysed by myo-inositol 2-dehydrogenase / D-chiro-inositol 1-dehydrogenase: idhA.
* 3,24-Dioxocholest-4-en-26-oyl-CoA <=> 3-Oxochol-4-en-24-oyl-CoA. 3,24-Dioxocholest-4-en-26-oyl-CoA + CoA <=> 3-Oxochol-4-en-24-oyl-CoA + Propanoyl-CoA (R13467, EC 2.3.1.16). Catalysed by acetyl-CoA acyltransferase: fadI, fadA.
* 3,22-Dioxochol-4-en-24-oyl-CoA <=> 3-Oxopregnene-20-carboxyl-CoA. 3,22-Dioxochol-4-en-24-oyl-CoA + CoA <=> 3-Oxopregnene-20-carboxyl-CoA + Acetyl-CoA (R13471, EC 2.3.1.16). Catalysed by acetyl-CoA acyltransferase: fadI, fadA.
* 3-[(3aS,4S,5R,7aS)-5-Hydroxy-7a-methyl-1-oxooctahydro-1H-inden-4-yl]-3-oxopropanoyl-CoA <=> (3aS,4S,5R,7aS)-5-Hydroxy-7a-methyl-1-oxooctahydro-1H-indene-4-carboxyl-CoA + Acetyl-CoA. 3-[(3aS,4S,5R,7aS)-5-Hydroxy-7a-methyl-1-oxooctahydro-1H-inden-4-yl]-3-oxopropanoyl-CoA + CoA <=> (3aS,4S,5R,7aS)-5-Hydroxy-7a-methyl-1-oxooctahydro-1H-indene-4-carboxyl-CoA + Acetyl-CoA (R13479, EC 2.3.1.16). Catalysed by acetyl-CoA acyltransferase: fadI, fadA.
* 9-Carboxy-6-methyl-3,7-dioxononanoyl-CoA <=> 7-Carboxy-4-methyl-5-oxoheptanoyl-CoA. 9-Carboxy-6-methyl-3,7-dioxononanoyl-CoA + CoA <=> 7-Carboxy-4-methyl-5-oxoheptanoyl-CoA + Acetyl-CoA (R13483, EC 2.3.1.16). Catalysed by acetyl-CoA acyltransferase: fadI, fadA.

Other genes on the map
* fucU (SAMEA2665130_0775): L-fucose mutarotase [K02431; EC 5.1.3.29]
* torC (SAMEA2665130_1364): trimethylamine-N-oxide reductase (cytochrome c), cytochrome c-type subunit TorC [K03532]
* torD (SAMEA2665130_1362): TorA specific chaperone [K03533]
* fdx (SAMEA2665130_0569): ferredoxin, 2Fe-2S [K04755]

The pathway described above: Microbial metabolism in diverse environments - Plesiomonas shigelloides
KEGG pathway pshi01120

Modules complete in this genome
* Pentose phosphate pathway (Pentose phosphate cycle) (M00004)
* Pentose phosphate pathway, oxidative phase, glucose-6P => ribulose-5P (M00006)
* Pentose phosphate pathway, non-oxidative phase, fructose-6P => ribose-5P (M00007)
* Entner-Doudoroff pathway, glucose-6P => glyceraldehyde-3P + pyruvate (M00008)
* Assimilatory sulfate reduction, sulfate => H2S (M00176)
* Phosphate acetyltransferase-acetate kinase pathway, acetyl-CoA => acetate (M00579)
* CAM (Crassulacean acid metabolism), dark (M00168)
* Methylcitrate cycle (M00982)
